One subsystem of AGORA2 Acinetobacter baumannii SDF, a genome-scale metabolic model of Acinetobacter baumannii SDF, version 2.01: 5 reactions and 3 genes.

1. nitric oxide dioxygenase, EC 1.14.12.17
   NADH + 2 Nitric oxide + 2 O2 -> H+ + NAD+ + 2 Nitrate  (cytosol)
   Genes: 509170.6.434_87.peg

2. nitrate reductase NADH, EC 1.7.1.1
   H+ + NADH + Nitrate -> H2O + NAD+ + Nitrite  (cytosol)
   Genes: 509170.6.1468_37.peg

3. nitrate reductase NADPH, EC 1.7.1.3
   H+ + NADPH + Nitrate -> H2O + NADP+ + Nitrite  (cytosol)
   Genes: 509170.6.1468_37.peg

4. nitric oxide dioxygenase, EC 1.14.12.17
   NADPH + 2 Nitric oxide + 2 O2 -> H+ + NADP+ + 2 Nitrate  (cytosol)
   Genes: 509170.6.434_87.peg

5. Ureidoglycolate hydrolase, EC 3.5.3.19
   H2O + 2 H+ + (-)-Ureidoglycolate -> CO2 + glyoxylate + 2 Ammonium  (cytosol)
   Genes: Acinetobacter_baumannii_SDF__.RAST.CDS.3372

Genes: 509170.6.434_87.peg, 509170.6.1468_37.peg, Acinetobacter_baumannii_SDF__.RAST.CDS.3372

Subsystem: Nitrogen metabolism